Roseibacterium-elongatum (paromita98/RECONSTRUCTION-OF-GENOME-SCALE-METABOLIC-MODEL): alkane oxidation
Organism: Roseicyclus elongatus
23 reactions and 10 genes.

- H2O + NADP + 2,5-Dioxopentanoate ⇌ 2 H+ + 2-Oxoglutarate + NADPH in the cytosol. 2,5-dioxopentanoate:NADP+ 5-oxidoreductase (EC 1.2.1.3, 1.1.1.70), encoded by NZ_CP004372_1_1262271_1260901 or NZ_CP004372_1_2198519_2197092 or NZ_CP004372_1_3537424_3536006 or NZ_CP004372_1_561584_560139 or NZ_CP004372_1_776110_774680.
- H2O + NAD + Acetaldehyde → 2 H+ + NADH + Acetate in the cytosol. Acetaldehyde:NAD+ oxidoreductase (EC 1.2.1.3, 1.1.1.70), encoded by NZ_CP004372_1_1262271_1260901 or NZ_CP004372_1_1632638_1631514 or NZ_CP004372_1_2198519_2197092 or NZ_CP004372_1_3537424_3536006 or NZ_CP004372_1_561584_560139 or NZ_CP004372_1_776110_774680.
- 2 H+ + NADH + beta-Alanine ⇌ H2O + NAD + 3-Aminopropanal in the cytosol. 3-aminopropanal:NAD+ oxidoreductase (EC 1.2.1.3, 1.1.1.70), encoded by NZ_CP004372_1_1262271_1260901 or NZ_CP004372_1_1632638_1631514 or NZ_CP004372_1_2198519_2197092 or NZ_CP004372_1_3537424_3536006 or NZ_CP004372_1_561584_560139 or NZ_CP004372_1_776110_774680.
- H2O + NAD + D-Glyceraldehyde → 2 H+ + NADH + Glycerate in the cytosol. D-Glyceraldehyde:NAD+ oxidoreductase (EC 1.2.1.3, 1.1.1.70), encoded by NZ_CP004372_1_1262271_1260901 or NZ_CP004372_1_2198519_2197092 or NZ_CP004372_1_3537424_3536006 or NZ_CP004372_1_561584_560139 or NZ_CP004372_1_776110_774680.
- H2O + NADP + 4-Aminobutanal → 2 H+ + NADPH + GABA in the cytosol. 4-Aminobutyraldehyde:NAD+ oxidoreductase (EC 1.2.1.3, 1.1.1.70), encoded by NZ_CP004372_1_1262271_1260901 or NZ_CP004372_1_2198519_2197092 or NZ_CP004372_1_3537424_3536006 or NZ_CP004372_1_561584_560139 or NZ_CP004372_1_776110_774680.
- H2O + NAD + 4-Aminobutanal → 2 H+ + NADH + GABA in the cytosol. 4-aminobutanal:NAD+ 1-oxidoreductase (EC 1.2.1.3, 1.1.1.70), encoded by NZ_CP004372_1_1262271_1260901 or NZ_CP004372_1_2198519_2197092 or NZ_CP004372_1_3537424_3536006 or NZ_CP004372_1_561584_560139 or NZ_CP004372_1_776110_774680.
- H2O + NAD + Indoleacetaldehyde ⇌ 2 H+ + NADH + Indoleacetate in the cytosol. Indole-3-acetaldehyde:NAD+ oxidoreductase (EC 1.2.1.3, 1.1.1.70), encoded by NZ_CP004372_1_1262271_1260901 or NZ_CP004372_1_2198519_2197092 or NZ_CP004372_1_3537424_3536006 or NZ_CP004372_1_561584_560139 or NZ_CP004372_1_776110_774680.
- H2O + NAD + 2-Propyn-1-al ⇌ 2 H+ + NADH + Propynoate in the cytosol. 2-Propyn-1-al:NAD+ oxidoreductase (EC 1.2.1.3, 1.1.1.70), encoded by NZ_CP004372_1_1262271_1260901 or NZ_CP004372_1_2198519_2197092 or NZ_CP004372_1_3537424_3536006 or NZ_CP004372_1_561584_560139 or NZ_CP004372_1_776110_774680.
- 2 H2O + NAD + Glucurone → 3 H+ + NADH + D-Glucarate in the cytosol. D-Glucuronolactone:NAD+ oxidoreductase (EC 1.2.1.3, 1.1.1.70), encoded by NZ_CP004372_1_1262271_1260901 or NZ_CP004372_1_2198519_2197092 or NZ_CP004372_1_3537424_3536006 or NZ_CP004372_1_561584_560139 or NZ_CP004372_1_776110_774680.
- H2O + NAD + 4-Trimethylammoniobutanal ⇌ 2 H+ + NADH + gamma-butyrobetaine in the cytosol. 4-Trimethylammoniobutanal:NAD+ 1-oxidoreductase (EC 1.2.1.47), encoded by NZ_CP004372_1_1262271_1260901 or NZ_CP004372_1_1632611_1631493 or NZ_CP004372_1_2198498_2197077 or NZ_CP004372_1_3537403_3535997 or NZ_CP004372_1_561584_560139 or NZ_CP004372_1_776110_774680.
- H2O + NAD + Protocatechuatealdehyde ⇌ 2 H+ + NADH + Homoprotocatechuate in the cytosol. 3,4-Dihydroxyphenylacetaldehyde:NAD+ oxidoreductase (EC 1.2.1.3, 1.1.1.70), encoded by NZ_CP004372_1_1262271_1260901 or NZ_CP004372_1_1632638_1631514 or NZ_CP004372_1_2198519_2197092 or NZ_CP004372_1_3537424_3536006 or NZ_CP004372_1_561590_560148 or NZ_CP004372_1_776110_774680.
- H2O + NAD + 3-Oxo-2-methylpropanoate ⇌ 2 H+ + NADH + Methylmalonate in the cytosol. (S)-Methylmalonate semialdehyde:NAD+ oxidoreductase (EC 1.2.1.3, 1.1.1.70), encoded by NZ_CP004372_1_1262271_1260901 or NZ_CP004372_1_2198519_2197092 or NZ_CP004372_1_3537424_3536006 or NZ_CP004372_1_561584_560139 or NZ_CP004372_1_776110_774680.
- H2O + NAD + Imidazole acetaldehyde ⇌ 2 H+ + NADH + 4-Imidazoleacetate in the cytosol. Imidazole acetaldehyde:NAD+ oxidoreductase (EC 1.2.1.3, 1.1.1.70), encoded by NZ_CP004372_1_1262271_1260901 or NZ_CP004372_1_2198519_2197092 or NZ_CP004372_1_3537424_3536006 or NZ_CP004372_1_561584_560139 or NZ_CP004372_1_776110_774680.
- H2O + NAD + 3alpha,7alpha-Dihydroxy-5beta-cholestan-26-al ⇌ 2 H+ + NADH + 3alpha,7alpha-Dihydroxy-5beta-cholestanate in the cytosol. 3alpha,7alpha-Dihydroxy-5beta-cholestan-26-al:NAD+ oxidoreductase (EC 1.2.1.3, 1.1.1.70), encoded by NZ_CP004372_1_1262271_1260901 or NZ_CP004372_1_2198519_2197092 or NZ_CP004372_1_3537424_3536006 or NZ_CP004372_1_561584_560139 or NZ_CP004372_1_776110_774680.
- H2O + NAD + 3,4-Dihydroxymandelaldehyde ⇌ 2 H+ + NADH + Dihydroxymandelic acid in the cytosol. 3,4-Dihydroxymandelaldehyde:NAD+ oxidoreductase (EC 1.2.1.3, 1.1.1.70), encoded by NZ_CP004372_1_1262271_1260901 or NZ_CP004372_1_1632638_1631514 or NZ_CP004372_1_2198519_2197092 or NZ_CP004372_1_3537424_3536006 or NZ_CP004372_1_561584_560139 or NZ_CP004372_1_776110_774680.
- H2O + NAD + 3-Methoxy-4-hydroxyphenylglycolaldehyde ⇌ 2 H+ + NADH + Vanillylmandelic acid in the cytosol. 3-Methoxy-4-hydroxyphenylglycolaldehyde:NAD+ oxidoreductase (EC 1.2.1.3, 1.1.1.70), encoded by NZ_CP004372_1_1262271_1260901 or NZ_CP004372_1_1632638_1631514 or NZ_CP004372_1_2198519_2197092 or NZ_CP004372_1_3537424_3536006 or NZ_CP004372_1_561584_560139 or NZ_CP004372_1_776110_774680.
- H2O + NAD + 5-Hydroxyindoleacetaldehyde ⇌ 2 H+ + NADH + 5-Hydroxyindoleacetate in the cytosol. 5-Hydroxyindoleacetaldehyde:NAD+ oxidoreductase (EC 1.2.1.3, 1.1.1.70), encoded by NZ_CP004372_1_1262271_1260901 or NZ_CP004372_1_2198519_2197092 or NZ_CP004372_1_3537424_3536006 or NZ_CP004372_1_561584_560139 or NZ_CP004372_1_776110_774680.
- H2O + NAD + N4-Acetylaminobutanal ⇌ 2 H+ + NADH + 4-Acetamidobutanoate in the cytosol. N4-Acetylaminobutanal:NAD+ oxidoreductase (EC 1.2.1.3, 1.1.1.70), encoded by NZ_CP004372_1_1262271_1260901 or NZ_CP004372_1_2198519_2197092 or NZ_CP004372_1_3537424_3536006 or NZ_CP004372_1_561584_560139 or NZ_CP004372_1_776110_774680.
- H2O + NAD + 2-Chloroethanal ⇌ 2 H+ + NADH + Chloroacetic acid in the cytosol. Chloroacetaldehyde:NAD+ oxidoreductase (EC 1.2.1.3, 1.1.1.70), encoded by NZ_CP004372_1_1262271_1260901 or NZ_CP004372_1_2198519_2197092 or NZ_CP004372_1_3537424_3536006 or NZ_CP004372_1_561584_560139 or NZ_CP004372_1_776110_774680.
- H2O + NAD + Perillaldehyde ⇌ 2 H+ + NADH + Perillic acid in the cytosol. Aldehyde:NAD+ oxidoreductase (EC 1.2.1.3, 1.1.1.70), encoded by NZ_CP004372_1_1262271_1260901 or NZ_CP004372_1_2198519_2197092 or NZ_CP004372_1_3537424_3536006 or NZ_CP004372_1_561584_560139 or NZ_CP004372_1_776110_774680.
- H2O + NAD + octanal ⇌ 2 H+ + NADH + octanoate in the cytosol. 1-octanal dehydrogenase (NAD+) (EC 1.2.1.3, 1.1.1.70), encoded by NZ_CP004372_1_1262271_1260901 or NZ_CP004372_1_2198519_2197092 or NZ_CP004372_1_3537424_3536006 or NZ_CP004372_1_561584_560139 or NZ_CP004372_1_776110_774680.
- H2O + NAD + 1-Octanal ⇌ 2 H+ + NADH + octanoate in the cytosol. fatty aldehyde dehydrogenase (EC 1.2.1.3, 1.1.1.70), encoded by NZ_CP004372_1_1262271_1260901 or NZ_CP004372_1_2198519_2197092 or NZ_CP004372_1_3537424_3536006 or NZ_CP004372_1_561584_560139 or NZ_CP004372_1_776110_774680.
- H2O + NAD + 3-Butyn-1-al ⇌ 2 H+ + NADH + 3-Butynoate in the cytosol. 3-Butyn-1-al:NAD+ oxidoreductase (EC 1.2.1.3, 1.1.1.70), encoded by NZ_CP004372_1_1262271_1260901 or NZ_CP004372_1_2198519_2197092 or NZ_CP004372_1_3537424_3536006 or NZ_CP004372_1_561584_560139 or NZ_CP004372_1_776110_774680.

Genes: NZ_CP004372_1_1262271_1260901, NZ_CP004372_1_2198519_2197092, NZ_CP004372_1_3537424_3536006, NZ_CP004372_1_561584_560139, NZ_CP004372_1_776110_774680, NZ_CP004372_1_1632638_1631514, NZ_CP004372_1_1632611_1631493, NZ_CP004372_1_2198498_2197077, NZ_CP004372_1_3537403_3535997, NZ_CP004372_1_561590_560148